Porphyrin and chlorophyll metabolism in Clostridium botulinum B str. Eklund 17B (NRP)
Subsystem of KBase model GCF_000020165.1, a genome-scale metabolic model of Clostridium botulinum B str. Eklund 17B (NRP). It holds 32 reactions and 23 genes.
The model file names no subsystems; reactions are grouped by the subsystem or pathway that their identifiers have in BiGG, VMH, KEGG or MetaCyc, so a group may be only a fragment of its pathway.

- S-Adenosyl-L-methionine + Precorrin 2 ⇌ S-Adenosyl-homocysteine + H+ + Precorrin 3A in the cytosol. S-Adenosyl-L-methionine:precorrin-4 C20-methyltransferase (EC 2.1.1.130), encoded by CLL_RS31645. KEGG R03948.
- S-Adenosyl-L-methionine + Cobalt-precorrin 4 ⇌ S-Adenosyl-homocysteine + H+ + Cobalt-precorrin 5 in the cytosol. cobalt-precorrin-4 methyltransferase (EC 2.1.1.133), encoded by CLL_RS31640. KEGG R05810.
- S-Adenosyl-L-methionine + Precorrin 4 ⇌ S-Adenosyl-homocysteine + H+ + Precorrin 5 in the cytosol. S-adenosyl-L-methionine:precorrin-4 C11 methyltransferase (EC 2.1.1.133), encoded by CLL_RS31640. KEGG R05181.
- S-Adenosyl-L-methionine + Precorrin 3B ⇌ S-Adenosyl-homocysteine + 2 H+ + Precorrin 4 in the cytosol. S-Adenosyl-L-methionine:precorrin-3B C17-methyltransferase (EC 2.1.1.131), encoded by CLL_RS31630. KEGG R05180.
- S-Adenosyl-L-methionine + Cobalt-precorrin 3 ⇌ S-Adenosyl-homocysteine + Cobalt-precorrin 4 in the cytosol. precorrin-3B C17-methyltransferase (EC 2.1.1.131), encoded by CLL_RS31630. KEGG R05809.
- ATP + H+ + Cob(I)yrinate diamide ⇌ Triphosphate + Adenosyl cobyrinate diamide in the cytosol. ATP:cob(I)yrinic acid-a,c-diamide Cobeta-adenosyltransferase (EC 2.5.1.17), encoded by CLL_RS31600. KEGG R05220.
- ATP + H+ + Cobinamide ⇌ Triphosphate + Adenosyl cobinamide in the cytosol. ATP:cobinamide Cobeta-adenosyltransferase (EC 2.5.1.17), encoded by CLL_RS31600. KEGG R07268.
- ATP + Adenosyl cobinamide ⇌ ADP + H+ + Adenosyl cobinamide phosphate in the cytosol. Adenosyl cobinamide kinase (EC 2.7.1.156), encoded by CLL_RS31595. KEGG R05221.
- ATP + (R)-1-Aminopropan-2-yl phosphate + Adenosylcobyric acid ⇌ ADP + Phosphate + H+ + Adenosyl cobinamide phosphate in the cytosol. adenosylcobyric acid:(R)-1-aminopropan-2-yl phosphate ligase (EC 6.3.1.10), encoded by CLL_RS31575. KEGG R06529.
- GTP + Adenosyl cobinamide phosphate ⇌ PPi + H+ + Adenosylcobinamide-GDP in the cytosol. Adenosyl cobinamide phosphate guanyltransferase (EC 2.7.7.62), encoded by CLL_RS31595. KEGG R05222.
- alpha-Ribazole + Adenosylcobinamide-GDP ⇌ H+ + GMP + Calomide in the cytosol. Adenosylcobalamin 5'-phosphate synthase (EC 2.7.8.26), encoded by CLL_RS31590. KEGG R05223.
- GTP + Adenosyl cobinamide ⇌ GDP + H+ + Adenosyl cobinamide phosphate in the cytosol. rxn04413 (EC 2.7.1.156), encoded by CLL_RS31595. KEGG R06558.
- ATP + 1-Aminopropan-2-ol + Adenosylcobyric acid ⇌ ADP + Phosphate + H+ + Adenosyl cobinamide in the cytosol. adenosylcobyric acid:(R)-1-aminopropan-2-ol ligase (ADP-forming) (EC 6.3.1.10), encoded by CLL_RS31575. KEGG R07302.
- 4 H2O + 4 ATP + 4 L-Glutamine + Adenosyl cobyrinate diamide ⇌ 4 ADP + 4 Phosphate + 4 L-Glutamate + 4 H+ + Adenosylcobyric acid in the cytosol. adenosylcobyric acid synthase (glutamine-hydrolysing) (EC 6.3.5.10), encoded by CLL_RS31565. KEGG R05225.
- ATP + L-Glutamate + tRNA-Glu → PPi + AMP + H+ + L-Glutamyl-tRNA-Glu in the cytosol. L-Glutamate:tRNA(Glu) ligase (AMP-forming) (EC 6.1.1.17, 6.1.1.24), encoded by CLL_RS29870. KEGG R05578.
- NADPH + H+ + L-Glutamyl-tRNA-Glu ⇌ NADP + L-Glutamate1-semialdehyde + tRNA-Glu in the cytosol. L-glutamate-semialdehyde: NADP+ oxidoreductase(L-glutamyl-tRNA(Glu)-forming) (EC 1.2.1.70), encoded by CLL_RS31520. KEGG R04109.
- 5-Aminolevulinate ⇌ L-Glutamate1-semialdehyde in the cytosol. (S)-4-Amino-5-oxopentanoate 4,5-aminomutase (EC 5.4.3.8), encoded by CLL_RS31495. KEGG R02272.
- 2 5-Aminolevulinate → 2 H2O + H+ + Porphobilinogen in the cytosol. 5-aminolevulinate hydro-lyase (adding 5-aminolevulinate and cyclizing; porphobilinogen-forming) (EC 4.2.1.24), encoded by CLL_RS31500. KEGG R00036.
- H2O + 4 Porphobilinogen → 4 NH3 + Hydroxymethylbilane in the cytosol. porphobilinogen:(4-[2-carboxyethyl]-3-[carboxymethyl]pyrrol-2-yl)methyltransferase (hydrolysing) (EC 2.5.1.61, 4.3.1.8), encoded by CLL_RS31510. KEGG R00084.
- Hydroxymethylbilane ⇌ H2O + UroporphyrinogenIII in the cytosol. Hydroxymethylbilane hydro-lyase(cyclizing) (EC 4.2.1.75), encoded by CLL_RS31505. KEGG R03165.
- 4 H+ + UroporphyrinogenIII → 4 CO2 + CoproporphyrinogenIII in the cytosol. Uroporphyrinogen-III carboxy-lyase (EC 4.1.1.37), no gene assigned. KEGG R03197.
- O2 + 2 H+ + CoproporphyrinogenIII ⇌ 2 H2O + 2 CO2 + ProtoporphyrinogenIX in the cytosol. Coproporphyrinogen:oxygen oxidoreductase(decarboxylating) (EC 1.3.3.3), encoded by CLL_RS21895. KEGG R03220.
- H+ + L-Threonine phosphate → CO2 + (R)-1-Aminopropan-2-yl phosphate in the cytosol. L-threonine-O-3-phosphate carboxy-lyase (EC 4.1.1.81), encoded by CLL_RS31570. KEGG R06530.
- 2 H+ + Cobalt-precorrin 8 ⇌ Cobyrinate in the cytosol. precorrin-8X methylmutase (EC 5.4.1.2, 5.4.99.60), encoded by CLL_RS31665. KEGG R05814.
- NAD + H+ + 2 Cbl ⇌ NADH + 2 Vitamin B12r in the cytosol. cob(I)alamin:NAD+ oxidoreductase (EC 1.16.1.4), encoded by CLL_RS26035 and CLL_RS24660. KEGG R00099.
- Nicotinate ribonucleotide + Dimethylbenzimidazole ⇌ H+ + Niacin + alpha-Ribazole 5'-phosphate in the cytosol. Nicotinate-nucleotide:dimethylbenzimidazole phospho-D-ribosyltransferase (EC 2.4.2.21), encoded by CLL_RS31620. KEGG R04148.
- H2O + alpha-Ribazole 5'-phosphate → Phosphate + alpha-Ribazole in the cytosol. alpha-ribazole 5-phosphate phosphatase (EC 3.1.3.73), encoded by CLL_RS31580. KEGG R04594.
- 2 H+ + Siroheme ⇌ Sirohydrochlorin + Fe2+ in the cytosol. S-Adenosyl-L-methionine:uroporphyrin-III C-methyltransferase (EC 4.99.1.4), encoded by CLL_RS31675. KEGG R02864.
- Co2+ + Sirohydrochlorin ⇌ 2 H+ + Cobalt-precorrin 2 in the cytosol. sirohydrochlorin cobalt-lyase (EC 4.99.1.3), encoded by CLL_RS31490 and CLL_RS31675. KEGG R05807.
- Protoporphyrin + Fe2+ → Heme + 2 H+ in the cytosol. protoheme ferro-lyase (protoporphyrin-forming) (EC 4.99.1.1), no gene assigned. KEGG R00310.
- 3 H+ + Precorrin 8 ⇌ Hydrogenobyrinate in the cytosol. Precorrin 8X 11,12-methylmutase (EC 5.4.1.2, 5.4.99.61), encoded by CLL_RS31665. KEGG R05177.
- NAD + Precorrin 2 → NADH + 2 H+ + Sirohydrochlorin in the cytosol. S-Adenosyl-L-methionine:uroporphyrin-III C-methyltransferase (EC 1.3.1.76), no gene assigned. KEGG R03947.

Genes: CLL_RS31640, CLL_RS31575, CLL_RS31645, CLL_RS31510, CLL_RS31505, CLL_RS31600, CLL_RS29870, CLL_RS31500, CLL_RS31570, CLL_RS31595, CLL_RS31495, CLL_RS31565, CLL_RS31665, CLL_RS26035, CLL_RS24660, CLL_RS31490, CLL_RS31675, CLL_RS31580, CLL_RS21895, CLL_RS31590, CLL_RS31630, CLL_RS31620, CLL_RS31520